Fatty Acid Biosynthesis FASII in Photobacterium profundum SS9
Subsystem of Photobacterium_profundum_SS9_SEED_model (yw595/SEED), a genome-scale metabolic model of Photobacterium profundum SS9. It holds 27 reactions and 19 genes.

reaction | equation | compartment | EC | gene rule | PMID
rxn05333: (3R)-3-Hydroxybutanoyl-[acyl-carrier-protein] hydro-lyase | (R)-3-Hydroxydecanoyl-[acyl-carrier protein] ⇌ H2O + (2E)-Decenoyl-[acp] | cytosol | 2.3.1.85 | (peg.119) or (peg.4038) or (peg.5191) | -
rxn05330: (3R)-3-Hydroxybutanoyl-[acyl-carrier-protein] hydro-lyase | D-3-Hydroxyhexanoyl-[acp] ⇌ H2O + (2E)-Hexenoyl-[acp] | cytosol | 2.3.1.85 | (peg.119) or (peg.4038) or (peg.5191) | -
rxn05341: (3R)-3-Hydroxyoctanoyl-[acyl-carrier-protein]:NADP+ oxidoreductase | NADP + (R)-3-Hydroxyoctanoyl-[acyl-carrier protein] ⇌ NADPH + H+ + 3-oxooctanoyl-acp | cytosol | 1.1.1.100 | (peg.1680) or (peg.3433) | -
rxn05335: (3R)-3-Hydroxypalmitoyl-[acyl-carrier-protein] hydro-lyase | HMA ⇌ H2O + (2E)-Tetradecenoyl-[acp] | cytosol | 2.3.1.85 | (peg.119) or (peg.4038) or (peg.5191) | -
rxn05334: (3R)-3-Hydroxybutanoyl-[acyl-carrier-protein] hydro-lyase | (R)-3-Hydroxyoctanoyl-[acyl-carrier protein] ⇌ H2O + (2E)-Octenoyl-[acp] | cytosol | 2.3.1.85 | (peg.119) or (peg.4038) or (peg.5191) | -
rxn05342: (3R)-3-Hydroxytetradecanoyl-[acyl-carrier-protein]:NADP+ | NADP + HMA ⇌ NADPH + H+ + 3-oxotetradecanoyl-acp | cytosol | 1.1.1.100 | (peg.1680) or (peg.3433) | -
rxn05337: (3R)-3-Hydroxyhexanoyl-[acyl-carrier-protein]:NADP+ oxidoreductase | NADP + D-3-Hydroxyhexanoyl-[acp] ⇌ NADPH + H+ + 3-Oxohexanoyl-[acp] | cytosol | 1.1.1.100 | (peg.1680) or (peg.3433) | -
rxn05339: (3R)-3-Hydroxybutanoyl-[acyl-carrier protein]:NADP+ oxidoreductase | NADP + (R)-3-Hydroxybutanoyl-[acyl-carrier protein] ⇌ NADPH + H+ + Acetoacetyl-ACP | cytosol | 1.1.1.100 | (peg.1680) or (peg.3433) | -
rxn05338: (3R)-3-Hydroxydecanoyl-[acyl-carrier-protein]:NADP+ oxidoreductase | NADP + (R)-3-Hydroxydecanoyl-[acyl-carrier protein] ⇌ NADPH + H+ + 3-oxodecanoyl-acp | cytosol | 1.1.1.100 | (peg.1680) or (peg.3433) | -
rxn05332: (3R)-3-Hydroxypalmitoyl-[acyl-carrier-protein] hydro-lyase | R-3-hydroxypalmitoyl-acyl-carrierprotein- ⇌ H2O + (2E)-Hexadecenoyl-[acp] | cytosol | 2.3.1.85 | (peg.119) or (peg.4038) or (peg.5191) | -
rxn05329: (3R)-3-Hydroxybutanoyl-[acyl-carrier-protein] hydro-lyase | (R)-3-Hydroxybutanoyl-[acyl-carrier protein] ⇌ H2O + But-2-enoyl-[acyl-carrier protein] | cytosol | 4.2.1.58 | (peg.119) or (peg.4038) or (peg.5191) | -
rxn05340: (3R)-3-Hydroxydodecanoyl-[acyl-carrier-protein]:NADP+ oxidoreductase | NADP + D-3-Hydroxydodecanoyl-[acp] ⇌ NADPH + H+ + 3-oxododecanoyl-acp | cytosol | 1.1.1.100 | (peg.1680) or (peg.3433) | -
rxn05331: (3R)-3-Hydroxybutanoyl-[acyl-carrier-protein] hydro-lyase | D-3-Hydroxydodecanoyl-[acp] ⇌ H2O + (2E)-Dodecenoyl-[acp] | cytosol | 2.3.1.85 | (peg.119) or (peg.4038) or (peg.5191) | -
rxn05336: (3R)-3-Hydroxypalmitoyl-[acyl-carrier-protein]:NADP+ oxidoreductase | NADP + R-3-hydroxypalmitoyl-acyl-carrierprotein- ⇌ NADPH + H+ + 3-oxohexadecanoyl-acp | cytosol | 1.1.1.100 | (peg.1680) or (peg.3433) | -
rxn05348: Decanoyl-[acyl-carrier protein]:malonyl-[acyl-carrier-protein] | H+ + Decanoyl-ACP + Malonyl-acyl-carrierprotein- → CO2 + 3-oxododecanoyl-acp + ACP | cytosol | 2.3.1.41 | (peg.1088 and peg.3431) or (peg.1088 and peg.3714) or (peg.1088 and peg.4267) or (peg.3431 and peg.3435) or (peg.3435 and peg.3714) or (peg.3435 and peg.4267) or (peg.4929) | -
rxn06022: [Acyl-carrier-protein] 4'-pantetheine-phosphohydrolase | H2O + ACP ⇌ Phosphopantetheine + apo-ACP | cytosol | 3.1.4.14 | peg.2963 | -
rxn06023: CoA:apo-[acyl-carrier-protein] pantetheinephosphotransferase | CoA + apo-ACP ⇌ Adenosine 3-5-bisphosphate + ACP | cytosol | 2.7.8.-, 2.7.8.7 | peg.5311 | -
rxn05349: acetyl-CoA:[acyl-carrier-protein] S-acetyltransferase | Acetyl-CoA + ACP ⇌ CoA + Acetyl-ACP | cytosol | 2.3.1.180 | (peg.1088 and peg.3431) or (peg.1088 and peg.3714) or (peg.1088 and peg.4267) or (peg.3431 and peg.3435) or (peg.3435 and peg.3714) or (peg.3435 and peg.4267) | -
rxn05347: Acyl-[acyl-carrier-protein]:malonyl-[acyl-carrier-protein] | H+ + Malonyl-acyl-carrierprotein- + Acetyl-ACP → CO2 + Acetoacetyl-ACP + ACP | cytosol | 2.3.1.41 | (peg.1088 and peg.3431) or (peg.1088 and peg.3714) or (peg.1088 and peg.4267) or (peg.3431 and peg.3435) or (peg.3435 and peg.3714) or (peg.3435 and peg.4267) or (peg.4929) | -
rxn05465: malonyl-ACP:[acyl-carrier-protein] transferase | Malonyl-CoA + ACP ⇌ CoA + Malonyl-acyl-carrierprotein- | cytosol | 2.3.1.39 | peg.3432 | -
rxn05346: butyryl-[acyl-carrier protein]:malonyl-[acyl-carrier-protein] | H+ + Butyryl-ACP + Malonyl-acyl-carrierprotein- → CO2 + 3-Oxohexanoyl-[acp] + ACP | cytosol | 2.3.1.41 | (peg.1088 and peg.3431) or (peg.1088 and peg.3714) or (peg.1088 and peg.4267) or (peg.3431 and peg.3435) or (peg.3435 and peg.3714) or (peg.3435 and peg.4267) or (peg.4929) | -
rxn05344: Tetradecanoyl-[acyl-carrier protein]:malonyl-[acyl-carrier-protein] | H+ + Myristoyl-ACP + Malonyl-acyl-carrierprotein- → CO2 + 3-oxohexadecanoyl-acp + ACP | cytosol | 2.3.1.41 | (peg.1088 and peg.3431) or (peg.1088 and peg.3714) or (peg.1088 and peg.4267) or (peg.3431 and peg.3435) or (peg.3435 and peg.3714) or (peg.3435 and peg.4267) or (peg.4929) | -
rxn05350: hexanoyl-[acyl-carrier protein]:malonyl-[acyl-carrier-protein] | H+ + Hexanoyl-ACP + Malonyl-acyl-carrierprotein- → CO2 + 3-oxooctanoyl-acp + ACP | cytosol | 2.3.1.41 | (peg.1088 and peg.3431) or (peg.1088 and peg.3714) or (peg.1088 and peg.4267) or (peg.3431 and peg.3435) or (peg.3435 and peg.3714) or (peg.3435 and peg.4267) or (peg.4929) | -
rxn05345: dodecanoyl-[acyl-carrier-protein]:malonyl-[acyl-carrier-protein] | H+ + Dodecanoyl-ACP + Malonyl-acyl-carrierprotein- → CO2 + 3-oxotetradecanoyl-acp + ACP | cytosol | 2.3.1.41 | (peg.1088 and peg.3431) or (peg.1088 and peg.3714) or (peg.1088 and peg.4267) or (peg.3431 and peg.3435) or (peg.3435 and peg.3714) or (peg.3435 and peg.4267) or (peg.4929) | -
rxn05343: Octanoyl-[acyl-carrier protein]:malonyl-[acyl-carrier-protein] | H+ + Octanoyl-ACP + Malonyl-acyl-carrierprotein- → CO2 + 3-oxodecanoyl-acp + ACP | cytosol | 2.3.1.41 | (peg.1088 and peg.3431) or (peg.1088 and peg.3714) or (peg.1088 and peg.4267) or (peg.3431 and peg.3435) or (peg.3435 and peg.3714) or (peg.3435 and peg.4267) or (peg.4929) | -
rxn06673: Acetyl-CoA:carbon-dioxide ligase (ADP-forming) | Acetyl-CoA + Carboxybiotin-carboxyl-carrier protein ⇌ Malonyl-CoA + Holo-[carboxylase] | cytosol | 6.4.1.2 | peg.4923 and peg.5186 | -
rxn06672: biotin-carboxyl-carrier-protein:carbon-dioxide ligase (ADP-forming) | ATP + H2CO3 + Holo-[carboxylase] ⇌ ADP + Phosphate + H+ + Carboxybiotin-carboxyl-carrier protein | cytosol | 6.3.4.14 | peg.5600 and peg.5601 and peg.5635 | -

Genes: peg.119, peg.4038, peg.5191, peg.1680, peg.3433, peg.1088, peg.3431, peg.3714, peg.4267, peg.3435, peg.4929, peg.4923, peg.5186, peg.2963, peg.5311, peg.5600, peg.5601, peg.5635, peg.3432